One subsystem of KBase model GCF_000019345.1, a genome-scale metabolic model of Ureaplasma parvum serovar 3 str. ATCC 27815: 4 reactions.
The model file names no subsystems; reactions are grouped by the subsystem or pathway that their identifiers have in BiGG, VMH, KEGG or MetaCyc, so a group may be only a fragment of its pathway.

1. pyruvate:2-oxobutanoate acetaldehydetransferase (decarboxylating), EC 2.2.1.6
   Pyruvate + H+ + 2-Oxobutyrate -> CO2 + 2-Aceto-2-hydroxybutanoate  (cytosol)

2. (R)-2,3-Dihydroxy-3-methylpentanoate hydro-lyase, EC 4.2.1.9
   2,3-Dihydroxy-3-methylvalerate -> H2O + 3MOP  (cytosol)

3. L-Isoleucine:NAD+ oxidoreductase(deaminating), EC 1.4.1.9
   NADH + NH3 + H+ + 3MOP -> H2O + NAD + L-Isoleucine  (cytosol)

4. acetyl-CoA:3-methyl-2-oxobutanoate C-acetyltransferase (thioester-hydrolysing, carboxymethyl-forming), EC 2.3.3.13, 4.1.3.12
   H2O + Acetyl-CoA + 3-Methyl-2-oxobutanoate -> CoA + H+ + 2-Isopropylmalate  (cytosol)

Subsystem: Valine, leucine and isoleucine biosynthesis